One subsystem of AGORA2 Bifidobacterium breve DSM 20213, a genome-scale metabolic model of Bifidobacterium breve DSM 20213, version 2.01: 4 reactions and 3 genes.

1. Adenine Phosphoribosyltransferase, EC 2.4.2.7, 2.4.2.8
   Adenine + 5-Phospho-alpha-D-ribose 1-diphosphate => AMP + Diphosphate  (cytosol)
   Genes: BBBR_RS04895 [WP_003829363.1] or BBBR_RS04895

2. Guanine Phosphoribosyltransferase, EC 2.4.2.22, 2.4.2.7, 2.4.2.8
   Guanine + 5-Phospho-alpha-D-ribose 1-diphosphate => GMP + Diphosphate  (cytosol)
   Genes: hpt [BBBR_RS07805]

3. Hypoxanthine Phosphoribosyltransferase (Hypoxanthine), EC 2.4.2.8
   Hypoxanthine + 5-Phospho-alpha-D-ribose 1-diphosphate => IMP + Diphosphate  (cytosol)
   Genes: hpt [BBBR_RS07805]

4. uracil phosphoribosyltransferase, EC 2.4.2.9
   5-Phospho-alpha-D-ribose 1-diphosphate + uracil => Diphosphate + UMP  (cytosol)
   Genes: unknown gene and (upp [BBBR_RS09100] or upp [WP_015439273.1])

Subsystem: Nucleotide salvage pathway